One subsystem of Path2Models BMID000000140486, a genome-scale metabolic model of Legionella pneumophila (strain Lens): 1 reaction and 3 genes.
The model assigns no subsystems; reactions are grouped by the KEGG pathway of their KEGG reaction, so a group may be only a fragment of its pathway. Arrows are two-way because the pipeline did not curate directions.

1. L-tyrosine:2-oxoglutarate aminotransferase, EC 2.6.1.1, 2.6.1.5, 2.6.1.57, 2.6.1.9
   2-oxoglutarate + L-tyrosine zwitterion <=> 3-(4-hydroxyphenyl)pyruvate + L-glutamate  (intracellular)
   Genes: lpl0073 or lpl1206 or lpl1974

Genes: lpl0073, lpl1206, lpl1974

Subsystem: Novobiocin biosynthesis